Subdoligranulum (TobyL98/RP2_gutFBA): Nucleotide sugar metabolism
Organism: Subdoligranulum variabile DSM 15176
3 reactions and 6 genes.

- H+ + dTTP + D-Glucose 1-phosphate → Diphosphate + dTDP-glucose(2-) in the cytosol. glucose-1-phosphate thymidylyltransferase (EC 2.7.7.24), encoded by 411471.5.peg.4016 or 411471.5.peg.410.
- dTDP-glucose(2-) → H2O + dTDP-4-dehydro-6-deoxy-alpha-D-glucose(2-) in the cytosol. dTDPglucose 4,6-dehydratase (EC 4.2.1.46), encoded by 411471.5.peg.4014 or 411471.5.peg.412.
- dTDP-4-dehydro-6-deoxy-alpha-D-glucose(2-) → dTDP-4-dehydro-6-deoxy-L-mannose(2-) in the cytosol. dTDP-4-dehydrorhamnose 3,5-epimerase (EC 5.1.3.13), encoded by 411471.5.peg.2500 or 411471.5.peg.3236.